Organism: Grimontia hollisae CIP 101886
Category: Metabolite Pathway / Metabolic
Propagated by homology from SMP0653513

## Summary
The metabolism of 1-Acyl-sn-glycero-3-phosphoethanolamine compounds represents a tightly coordinated sequence of biosynthetic and degradative processes that connect lipid metabolism with central carbon pathways such as glycolysis. The pathway typically begins with the formation of glycerol 3-phosphate, generated through the NADPH-dependent reduction of dihydroxyacetone phosphate (DHAP) by glycerol-3-phosphate dehydrogenase, linking the lipid pathway to glycolytic intermediates. This glycerol 3-phosphate then serves as a foundational scaffold for phospholipid biosynthesis. In the first acylation step, glycerol-3-phosphate acyltransferase transfers an acyl group from a corresponding acyl-CoA (such as lauroyl-, myristoyl-, or palmitoyl-CoA) to the sn-1 position, producing a lysophosphatidic acid (LysoPA) species. A second acyl chain, typically unsaturated, is added at the sn-2 position by 1-acylglycerol-3-phosphate O-acyltransferase, forming a fully acylated phosphatidic acid (PA). This PA is then activated by CDP-diglyceride synthetase using cytidine triphosphate (CTP) to yield CDP-diacylglycerol (CDP-DG), a key intermediate in the biosynthesis of phospholipids. Through the action of phosphatidylserine synthase, L-serine is incorporated to form phosphatidylserine (PS), which is subsequently decarboxylated by phosphatidylserine decarboxylase to produce phosphatidylethanolamine (PE). This PE can then undergo N-acylation of its ethanolamine headgroup, catalyzed by phospholipase A1, which transfers an additional acyl group (often saturated) from an acyl-CoA to form 1-Acyl-sn-glycero-3-phosphoethanolamine (N-acyl-PE). At this point, the N-acyl-PE molecule may function as a membrane-associated signaling or structural lipid. However, it can also be routed back into central metabolism. Glycerophosphoryl diester phosphodiesterase hydrolyzes the compound to yield 1-acyl-sn-glycerol 3-phosphate, ethanolamine, and a proton. The liberated ethanolamine is further catabolized by ethanolamine ammonia-lyase, which converts it into acetaldehyde and ammonia. Acetaldehyde is then oxidized by acetaldehyde dehydrogenase in the presence of NAD⁺ and Coenzyme A to form acetyl-CoA, a core metabolic intermediate that feeds directly into the TCA cycle or glycolysis via the acetyl-CoA.

Pathway: 2-Acyl-sn-glycero-3-phosphoethanolamine (N-C12:0) metabolism (SMP0700085)